Arginine and proline metabolism in Anaeromyxobacter dehalogenans 2CP-1
Subsystem of KBase model GCF_000022145.1, a genome-scale metabolic model of Anaeromyxobacter dehalogenans 2CP-1. It holds 20 reactions and 17 genes.
The model file names no subsystems; reactions are grouped by the subsystem or pathway that their identifiers have in BiGG, VMH, KEGG or MetaCyc, so a group may be only a fragment of its pathway.

reaction | equation | compartment | EC | gene rule | PMID
N2-Acetyl-L-ornithine:2-oxoglutarate aminotransferase | 2-Oxoglutarate + N-Acetylornithine <=> L-Glutamate + 2-Acetamido-5-oxopentanoate | cytosol | 2.6.1.11 | A2CP1_RS14515 | -
ATP:L-glutamate 5-phosphotransferase | ATP + L-Glutamate <=> ADP + L-Glutamyl 5-phosphate | cytosol | 2.7.2.11 | A2CP1_RS01165 | -
L-glutamate-5-semialdehyde:NADP+ 5-oxidoreductase (phosphorylating) | NADPH + H+ + L-Glutamyl 5-phosphate => NADP + Phosphate + L-Glutamate5-semialdehyde | cytosol | 1.2.1.41 | A2CP1_RS01170 | -
L-glutamate 5-semialdehyde dehydratase (spontaneous) | L-Glutamate5-semialdehyde => H2O + H+ + 1-Pyrroline-5-carboxylate | cytosol | - | - | -
L-Proline:NADP+ 5-oxidoreductase | NADP + L-Proline <=> NADPH + 2 H+ + 1-Pyrroline-5-carboxylate | cytosol | 1.5.1.2 | A2CP1_RS07405 | -
L-Proline:NAD+ 5-oxidoreductase | NAD + L-Proline <=> NADH + 2 H+ + 1-Pyrroline-5-carboxylate | cytosol | 1.5.1.2 | A2CP1_RS07405 | -
L-Glutamate 5-semialdehyde:NAD+ oxidoreductase | H2O + NAD + L-Glutamate5-semialdehyde => NADH + L-Glutamate + 2 H+ | cytosol | 1.2.1.88, 1.5.1.12 | A2CP1_RS04380 | -
Acetyl-CoA:L-glutamate N-acetyltransferase | Acetyl-CoA + L-Glutamate => CoA + H+ + N-Acetyl-L-glutamate | cytosol | 2.3.1.1 | A2CP1_RS06430 and A2CP1_RS03060 | -
N2-Acetyl-L-ornithine:L-glutamate N-acetyltransferase | L-Glutamate + N-Acetylornithine <=> Ornithine + N-Acetyl-L-glutamate | cytosol | 2.3.1.35 | A2CP1_RS06430 and A2CP1_RS03060 | -
N2-Acetyl-L-ornithine amidohydrolase | H2O + N-Acetylornithine <=> Acetate + Ornithine | cytosol | 3.5.1.14, 3.5.1.16 | A2CP1_RS02965 | -
Carbamoyl-phosphate:L-ornithine carbamoyltransferase | Ornithine + Carbamoylphosphate => Phosphate + H+ + Citrulline | cytosol | 2.1.3.3 | A2CP1_RS14510 | -
L-ornithine carboxy-lyase (putrescine-forming) | Ornithine + H+ => CO2 + Putrescine | cytosol | 4.1.1.17 | - | -
ATP:N-acetyl-L-glutamate 5-phosphotransferase | ATP + N-Acetyl-L-glutamate <=> ADP + n-acetylglutamyl-phosphate | cytosol | 2.7.2.8 | A2CP1_RS00955 | -
N-acetyl-L-glutamate-5-semialdehyde:NADP+ 5-oxidoreductase (phosphrylating) | NADPH + H+ + n-acetylglutamyl-phosphate => NADP + Phosphate + 2-Acetamido-5-oxopentanoate | cytosol | 1.2.1.38 | A2CP1_RS03065 and A2CP1_RS00950 | -
4-Guanidinobutanamide amidohydrolase | H2O + 4-Guanidinobutanamide => NH3 + 4-Guanidinobutanoate | cytosol | 3.5.1.4 | A2CP1_RS18720 | -
L-arginine carboxy-lyase (agmatine-forming) | L-Arginine + H+ => CO2 + Agmatine | cytosol | 4.1.1.19 | A2CP1_RS10385 | -
Agmatine amidinohydrolase | H2O + Agmatine => Urea + Putrescine | cytosol | 3.5.3.11 | A2CP1_RS06860 | -
succinyl-CoA:L-arginine N2-succinyltransferase | L-Arginine + Succinyl-CoA => CoA + H+ + N2-Succinyl-L-arginine | cytosol | 2.3.1.109 | A2CP1_RS00990 | -
4-Aminobutyraldehyde:NAD+ oxidoreductase | H2O + NADP + 4-Aminobutanal => NADPH + 2 H+ + GABA | cytosol | 1.2.1.3 | A2CP1_RS06360 | -
4-aminobutanal:NAD+ 1-oxidoreductase | H2O + NAD + 4-Aminobutanal => NADH + 2 H+ + GABA | cytosol | 1.2.1.-, 1.2.1.19, 1.2.1.3 | A2CP1_RS06360 | -